One subsystem of Achromobacter xylosoxidans GCA_036527295.1 (cristalzucsd/Achromobacter_xylosoxidans), a genome-scale metabolic model of Achromobacter xylosoxidans: 15 reactions and 15 genes.
The model file names no subsystems; reactions are grouped by the subsystem or pathway that their identifiers have in BiGG, VMH, KEGG or MetaCyc, so a group may be only a fragment of its pathway.

- 2 O2 + 2 Nitric oxide + Nicotinamide adenine dinucleotide phosphate - reduced => H+ + Nicotinamide adenine dinucleotide phosphate + 2 Nitrate in the cytoplasm. Nitric oxide dioxygenase (EC 1.14.12.17), encoded by G_MEE9939144__46__1.
- H+ + Nicotinamide adenine dinucleotide - reduced + Nitrate <=> Nicotinamide adenine dinucleotide + H2O + Nitrite in the cytoplasm. Nitrate reductase (NADH) (EC 1.7.1.2), encoded by G_MEE9941877__46__1 and G_MEE9941877__46__1.
- 5 H+ + 3 Nicotinamide adenine dinucleotide phosphate - reduced + Nitrite <=> Ammonium + 3 Nicotinamide adenine dinucleotide phosphate + 2 H2O in the cytoplasm. Nitrate reductase (NADH) (EC 1.7.1.4), encoded by G_MEE9941875__46__1 and G_MEE9941876__46__1.
- 2 O2 + 2 Nitric oxide + Nicotinamide adenine dinucleotide - reduced => H+ + Nicotinamide adenine dinucleotide + 2 Nitrate in the cytoplasm. Nitric oxide dioxygenase (EC 1.14.12.17), encoded by G_MEE9939144__46__1.
- Phenethylamine + H2O + O2 => Ammonium + Phenylacetaldehyde + Hydrogen peroxide in the periplasm. Phenethylamine oxidase (EC 1.4.3.4, 1.4.3.22, 1.4.3.21, 1.4.3.6), no gene assigned.
- H2O [periplasm] + Nitrite [periplasm] + Ubiquinone-8 [cytoplasm] <=> Ubiquinol-8 [cytoplasm] + Nitrate [periplasm]. Nitrate reductase (Ubiquinol-8), no gene assigned.
- H2O + Formamide => Ammonium + Formate in the cytoplasm. Formamidase (EC 3.5.1.49), encoded by G_MEE9940789__46__1.
- Urea + ATP + Bicarbonate <=> H+ + ADP + Phosphate + Allophanate in the cytoplasm. Urea carboxylase (EC 6.3.4.6), encoded by G_MEE9941728__46__1.
- 3 H+ + H2O + Allophanate <=> 2 Ammonium + 2 CO2 in the cytoplasm. Allophanate hydrolase (EC 3.5.1.54), encoded by ((G_MEE9937581__46__1 or G_MEE9937248__46__1) and (G_MEE9937249__46__1 or G_MEE9937580__46__1)) or G_MEE9941729__46__1.
- Ammonium + ATP + CO2 <=> 2 H+ + ADP + Carbamoyl phosphate in the cytoplasm. Carbamate kinase (EC 2.7.2.2), encoded by G_MEE9940032__46__1.
- 2 H+ + H2O + Allantoate => Ammonium + S-ureidoglycine + CO2 in the cytoplasm. Allantoate amidinohydrolase, encoded by G_MEE9939054__46__1.
- H2O + S-ureidoglycine => Ammonium + (-)-Ureidoglycolate in the cytoplasm. Ureidoglycine aminohydrolase, no gene assigned.
- 2 H+ + H2O + (-)-Ureidoglycolate => Glyoxylate + 2 Ammonium + CO2 in the cytoplasm. Ureidoglycolate hydrolase (EC 3.5.3.19, 3.5.1.116), no gene assigned.
- 3 H+ + Cyanate + Bicarbonate => Ammonium + 2 CO2 in the cytoplasm. Cyanate aminohydrolase (EC 4.2.1.104), encoded by G_MEE9940889__46__1.
- Phosphate + Oxalureate => Oxamate + Carbamoyl phosphate in the cytoplasm. Oxamate transcarbamoylase (EC 2.1.3.5), encoded by G_MEE9941230__46__1.

Genes: G_MEE9939144__46__1, G_MEE9937581__46__1, G_MEE9937248__46__1, G_MEE9937249__46__1, G_MEE9937580__46__1, G_MEE9941729__46__1, G_MEE9940789__46__1, G_MEE9941728__46__1, G_MEE9940032__46__1, G_MEE9939054__46__1, G_MEE9941877__46__1, G_MEE9940889__46__1, G_MEE9941875__46__1, G_MEE9941876__46__1, G_MEE9941230__46__1

Subsystem: Nitrogen metabolism